Ubiquinone and other terpenoid-quinone biosynthesis in Klebsiella sp. 1_1_55
Subsystem of AGORA 1.03 Klebsiella sp. 1_1_55, a genome-scale metabolic model of Klebsiella sp. 1_1_55. It holds 15 reactions and 17 genes.

1. oxidoreductase
   2-Octaprenyl-3-methyl-6-methoxy-1,4-benzoquinone + NADPH + O2 → H2O + NADP+ + 2-Octaprenyl-3-methyl-5-hydroxy-6-methoxy-1,4-benzoquinone  (cytosol)
   Genes: 469608.3.peg.1788 or 469608.3.peg.3270

2. 2-octaprenyl-6-methoxyphenol hydroxylase
   2-Octaprenyl-6-methoxyphenol + O2 → 2-Octaprenyl-6-methoxy-1,4-benzoquinone + H2O  (cytosol)
   Genes: 469608.3.peg.3271

3. S-adenosylmethione:2-demthylmenaquinone methyltransferase (menaquinone 8)
   2-Demethylmenaquinone 8 + S-Adenosyl-L-methionine ⇌ S-Adenosyl-L-homocysteine + H+ + Menaquinone 8  (cytosol)
   Genes: 469608.3.peg.4964

4. 2-heptaprenyl-1,4-naphthoquinone methyltransferase (EC 2.1.1.163)
   S-Adenosyl-L-methionine + Demethylphylloquinone ⇌ S-Adenosyl-L-homocysteine + H+ + phylloquinone  (cytosol)
   Genes: 469608.3.peg.4964 or 469608.3.peg.4964

5. Chorismate pyruvate lyase, EC 4.1.3.40
   chorismate → 4-hydroxybenzoate + pyruvate  (cytosol)
   Genes: 469608.3.peg.4218

6. Hydroxybenzoate octaprenyltransferase, EC 2.5.1.39
   4-hydroxybenzoate + all-trans-Octaprenyl diphosphate → 3-Octaprenyl-4-hydroxybenzoate + Diphosphate  (cytosol)
   Genes: 469608.3.peg.4217

7. Octaprenyl-hydroxybenzoate decarboxylase, EC 4.1.1.98
   3-Octaprenyl-4-hydroxybenzoate + H+ → 2-Octaprenylphenol + CO2  (cytosol)
   Genes: 469608.3.peg.3008 or 469608.3.peg.4677 or 469608.3.peg.4956 or 469608.3.peg.955

8. R04987
   2-Octaprenylphenol + H+ + NADPH + O2 → 2-Octaprenyl-6-hydroxyphenol + H2O + NADP+  (cytosol)
   Genes: 469608.3.peg.4962

9. isochorismate synthase, EC 5.4.4.2
   chorismate ⇌ Isochorismate  (cytosol)
   Genes: 469608.3.peg.994

10. 2-succinyl-5-enolpyruvyl-6-hydroxy-3-cyclohexene-1-carboxylic-acid synthase
   2-Oxoglutarate + H+ + Isochorismate → 2-Succinyl-5-enolpyruvyl-6-hydroxy-3-cyclohexene-1-carboxylate + CO2  (cytosol)
   Genes: 469608.3.peg.995

11. O-succinylbenzoate-CoA synthase, EC 4.2.1.113
   2-Succinyl-6-hydroxy-2,4-cyclohexadiene-1-carboxylate → H2O + o-Succinylbenzoate  (cytosol)
   Genes: 469608.3.peg.998

12. o-succinylbenzoate-CoA ligase, EC 6.2.1.26
   ATP + CoA + o-Succinylbenzoate → AMP + Diphosphate + O-Succinylbenzoyl-CoA  (cytosol)
   Genes: 469608.3.peg.999

13. naphthoate synthase, EC 4.1.3.36
   O-Succinylbenzoyl-CoA → CoA + 1,4-Dihydroxy-2-naphthoate  (cytosol)
   Genes: 469608.3.peg.997

14. 1,4-dihydroxy-2-naphthoate octaprenyltransferase (EC 2.5.1.74)
   1,4-Dihydroxy-2-naphthoate + Phytyl diphosphate ⇌ CO2 + Demethylphylloquinone + H+ + Diphosphate  (cytosol)
   Genes: 469608.3.peg.4886

15. 1,4-dihydroxy-2-naphthoate octaprenyltransferase, EC 2.5.1.74
   1,4-Dihydroxy-2-naphthoate + H+ + all-trans-Octaprenyl diphosphate → 2-Demethylmenaquinol 8 + CO2 + Diphosphate  (cytosol)
   Genes: 469608.3.peg.4886

Genes: 469608.3.peg.1788, 469608.3.peg.3270, 469608.3.peg.3271, 469608.3.peg.4964, 469608.3.peg.4218, 469608.3.peg.4886, 469608.3.peg.4217, 469608.3.peg.994, 469608.3.peg.4962, 469608.3.peg.997, 469608.3.peg.3008, 469608.3.peg.4677, 469608.3.peg.4956, 469608.3.peg.955, 469608.3.peg.995, 469608.3.peg.999, 469608.3.peg.998